AGORA2 Acinetobacter baumannii OIFC143: Reactions with no subsystem
Organism: Acinetobacter baumannii OIFC143
19 reactions and 11 genes.

1. ATP synthase (four protons for one ATP), periplasmatic (ATPS4pp)
   ADP [cytosol] + 4 proton [periplasm] + hydrogenphosphate [cytosol] -> ATP [cytosol] + Water [cytosol] + 3 proton [cytosol]

2. cytochrome oxidase bd (ubiquinol-8: 2 protons), periplasmatic (CYTBDpp)
   2 proton [cytosol] + 0.5 O2 [cytosol] + Ubiquinol-8 [cytosol] -> Water [cytosol] + 2 proton [periplasm] + Ubiquinone-8 [cytosol]

3. FMNH2-dependent monooxygenase (FDMO), EC 1.14.14.5
   Reduced FMN + Isethionic acid + O2 -> FMN + glycolaldehyde + Water + proton + Sulfite  (cytosol)
   Genes: ACIN5143_RS12220 or ACIN5143_RS12120 or ACIN5143_RS12255 or ACIN5143_RS22260 or ACIN5143_RS12175

4. FMNH2-dependent monooxygenase (methanesulfonate) (FDMO2), EC 1.14.14.34, 1.14.14.5, 1.14.14.
   Reduced FMN + methanesulfonate + O2 -> formaldehyde + FMN + Water + proton + Sulfite  (cytosol)
   Genes: ACIN5143_RS22260 or ACIN5143_RS12175 or ACIN5143_RS12120 or ACIN5143_RS12255 or ACIN5143_RS12220

5. FMNH2-dependent monooxygenase (ethanesulfonate) (FDMO3)
   ethanesulfonate + Reduced FMN + O2 -> Acetaldehyde + FMN + Water + proton + Sulfite  (cytosol)
   Genes: ACIN5143_RS22260 or ACIN5143_RS12175 or ACIN5143_RS12255 or ACIN5143_RS12120 or ACIN5143_RS12220

6. FMNH2-dependent monooxygenase (butanesulfonate) (FDMO4), EC 1.14.14.5
   butanesulfonate + Reduced FMN + O2 -> Butanal + FMN + Water + proton + Sulfite  (cytosol)
   Genes: ACIN5143_RS12120 or ACIN5143_RS12255 or ACIN5143_RS12220 or ACIN5143_RS12175 or ACIN5143_RS22260

7. FMN-dependent monooxygenase (hexanesulfonate) (FDMO5)
   Reduced FMN + hexanesulfonate + O2 -> FMN + Water + proton + hexanal + Sulfite  (cytosol)
   Genes: ACIN5143_RS12255 or ACIN5143_RS12120 or ACIN5143_RS12220 or ACIN5143_RS12175 or ACIN5143_RS22260

8. FMNH2-dependent monooxygenase (sulfoacetate) (FDMO6)
   Reduced FMN + O2 + sulfoacetate -> FMN + glyoxylate + Water + proton + Sulfite  (cytosol)
   Genes: ACIN5143_RS22260 or ACIN5143_RS12175 or ACIN5143_RS12220 or ACIN5143_RS12255 or ACIN5143_RS12120

9. ferredoxin oxidoreductase (FRDOr), EC 1.18.1.2
   Reduced ferredoxin + Nicotinamide adenine dinucleotide phosphate <-> Oxidized ferredoxin + proton + Nicotinamide adenine dinucleotide phosphate - reduced  (cytosol)
   Genes: ACIN5143_RS06245 or ACIN5143_RS19765

10. hydrogenase (ubiquinone-8: 2 protons), periplasmatic (HYD1pp)
   Hydrogen [cytosol] + 2 proton [cytosol] + Ubiquinone-8 [cytosol] -> 2 proton [periplasm] + Ubiquinol-8 [cytosol]

11. NADH dehydrogenase (ubiquinone-8 ) (NADH5), EC 1.6.5.3
   proton + Nicotinamide adenine dinucleotide - reduced + Ubiquinone-8 -> Nicotinamide adenine dinucleotide + Ubiquinol-8  (cytosol)
   Genes: ACIN5143_RS18385 or ACIN5143_RS12715

12. NADH dehydrogenase (ubiquinone-8 & 3.5 protons), periplasmatic (NADH6pp)
   4.5 proton [cytosol] + Nicotinamide adenine dinucleotide - reduced [cytosol] + Ubiquinone-8 [cytosol] -> 3.5 proton [periplasm] + Nicotinamide adenine dinucleotide [cytosol] + Ubiquinol-8 [cytosol]

13. NADH dehydrogenase (demethylmenaquinone-8 & 0 protons) (NADH9), EC 1.6.5.3
   2-Demethylmenaquinone 8 + proton + Nicotinamide adenine dinucleotide - reduced -> 2-Demethylmenaquinol 8 + Nicotinamide adenine dinucleotide  (cytosol)
   Genes: ACIN5143_RS12715 or ACIN5143_RS18385

14. nitrite Reductase (NADH) (NTRIR2x), EC 1.7.1.15
   5 proton + 3 Nicotinamide adenine dinucleotide - reduced + Nitrite -> 2 Water + 3 Nicotinamide adenine dinucleotide + Ammonium  (cytosol)
   Genes: 903893.3.3364_49.peg or 903893.3.3365_49.peg

15. Nitrite reductase (NADP) (NTRIR2y), EC 1.7.1.4
   5 proton + 3 Nicotinamide adenine dinucleotide phosphate - reduced + Nitrite -> 2 Water + 3 Nicotinamide adenine dinucleotide phosphate + Ammonium  (cytosol)
   Genes: 903893.3.3364_49.peg or 903893.3.3365_49.peg

16. Cytochrome oxidase, proton pump (Menaquinol), periplasmatic (CYOmqpp)
   4 proton [cytosol] + Menaquinol 8 [cytosol] + 0.5 O2 [cytosol] -> Water [cytosol] + 4 proton [periplasm] + Menaquinone 8 [cytosol]

17. NADH dehydrogenase (menaquinone-8 & 0 protons) (NADH10), EC 1.6.5.3
   proton + Menaquinone 8 + Nicotinamide adenine dinucleotide - reduced -> Menaquinol 8 + Nicotinamide adenine dinucleotide  (cytosol)
   Genes: ACIN5143_RS12715 or ACIN5143_RS18385

18. cytochrome oxidase bd (menaquinol-8: 2 protons), periplasmatic (CYTBD2pp)
   2 proton [cytosol] + Menaquinol 8 [cytosol] + 0.5 O2 [cytosol] -> Water [cytosol] + 2 proton [periplasm] + Menaquinone 8 [cytosol]

19. bio1
   0.0030965 10-Formyltetrahydrofolate + 0.0030965 2-Demethylmenaquinone 8 + 0.0030965 5-Methyltetrahydrofolate + 0.0030965 acyl carrier protein + 0.025011 Peptidoglycan polymer (n subunits) + 0.0030965 Adenosylcobalamin + 0.42793 L-alanine + 0.0030965 S-Adenosyl-L-methionine + 0.2467 L-arginine + 0.20083 L-asparagine + 0.20083 L-aspartate + 40.1102 ATP + 0.0030965 calcium(2+) + 0.0030965 Chloride + 0.010648 cardiolipin (tetraoctadecanoyl, n-C18:0) + 0.010648 cardiolipin (14-methyl-hexadecanoyl, anteiso-C17) + 0.010648 cardiolipin (15-methyl-hexadecanoyl, iso-C17) + 0.0030965 Coenzyme A + 0.0030965 Co2+ + 0.025011 core oligosaccharide lipid A + 0.084104 CTP + 0.0030965 Cu2+ + 0.076147 L-cysteine + 0.019515 dATP + 0.01253 dCTP + 0.01253 dGTP + DNA replication + 0.02504 dTDP-L-rhamnose + 0.019515 dTTP + 0.0030965 Flavin adenine dinucleotide oxidized + 0.0030965 Fe2+ + 0.0030965 Fe3+ + 0.21909 L-glutamine + 0.21909 L-glutamate + 0.50987 Glycine + 0.0030965 Reduced glutathione + 0.13541 GTP + 35.5403 Water + 0.079264 L-histidine + 0.2418 L-isoleucine + 0.0030965 potassium + 0.02504 KDO(2)-lipid IV(A) with laurate + 0.37539 L-leucine + 0.28544 L-lysine + 0.1278 L-methionine + 0.0030965 magnesium + 0.0030965 Mn2+ + 0.0030965 Menaquinone 8 + 0.0030965 Nicotinamide adenine dinucleotide + 0.0030965 Nicotinamide adenine dinucleotide phosphate + 0.010648 phosphatidylethanolamine (dioctadecanoyl, n-C18:0) + 0.010648 Phosphatidylethanolamine (14-methyl-hexadecanoyl, anteiso-C17) + 0.010648 Phosphatidylethanolamine (15-methyl-hexadecanoyl, iso-C17) + 0.010648 Phosphatidylglycerol (dioctadecanoyl, n-C18:0) + 0.010648 Phosphatidylglycerol (14-methyl-hexadecanoyl, anteiso-C17) + 0.010648 Phosphatidylglycerol (15-methyl-hexadecanoyl, iso-C17) + 0.15452 L-phenylalanine + 0.0030965 Protoheme + 0.18435 L-proline + Protein biosynthesis + 0.0030965 Putrescine + 0.0030965 Pyridoxal 5-phosphate + 0.0030965 Ubiquinone-8 + 0.0030965 Riboflavin + RNA transcription + 0.17946 L-serine + 0.0030965 Siroheme + 0.0030965 sulfate + 0.0030965 Spermidine + 0.0030965 5,6,7,8-Tetrahydrofolate + 0.0030965 Thiamine diphosphate + 0.21107 L-threonine + 0.047202 L-tryptophan + 0.12068 L-tyrosine + 0.025011 Undecaprenyl diphosphate + 0.090832 UTP + 0.35223 L-valine + 0.0030965 Zinc -> 0.025011 Peptidoglycan polymer (n-1 subunits) + 40 ADP + 0.0030965 apoprotein + Produced biomass + 0.0030965 Cobinamide + 0.0030965 5,6-Dimethylbenzimidazole + 40 proton + 39.9969 hydrogenphosphate + 0.48461 Diphosphate  (cytosol)